One subsystem of AGORA2 Klebsiella pneumoniae UHKPC45, a genome-scale metabolic model of Klebsiella pneumoniae UHKPC45, version 2.01: 36 reactions and 49 genes.
Reactions are grouped by the subsystem they have in other AGORA2 strains.

- 2 isobutyryl-CoA(4-) + O2 -> 2 2-Methylprop-2-enoyl-CoA + 2 H2O in the cytoplasm. acyl-CoA dehydrogenase (Isobutiryl-CoA) (EC 1.3.8.1), encoded by Y972_RS22685.
- L-2-aminoadipate(1-) + 3 ATP + L-cysteine + H2O + L-valine <-> 3 AMP + delta(L-2-Aminoadipyl)-L-cysteinyl-D-valine + 3 H+ + 3 Diphosphate in the cytoplasm. L-2-aminohexanedioate:L-cysteine:L-valine ligase (AMP-forming, valine-inverting), encoded by WP_002916600.1.
- L-leucine <-> (3R)-beta-Leucine in the cytoplasm. (2S)-alpha-Leucine 2,3-aminomutase, encoded by WP_002893882.1 or Y972_RS19955.
- (R)-2,3-Dihydroxy-3-methylbutanoate -> 3-methyl-2-oxobutanoate + H2O in the cytoplasm. dihydroxy-acid dehydratase (2,3-dihydroxy-3-methylbutanoate) (EC 4.2.1.9), encoded by 1284819.3.2891.peg.
- 3-Carboxy-3-hydroxy-4-methylpentanoate + CoA + H+ <-> 3-methyl-2-oxobutanoate + Acetyl-CoA + H2O in the cytoplasm. 3-methyl-2-oxobutanoate synthase (EC 2.3.3.13, 4.1.3.12), encoded by 1284819.3.1234.peg or 1284819.3.3091.peg.
- 2-Oxoglutarate + L-valine <-> 3-methyl-2-oxobutanoate + L-glutamate in the cytoplasm. Valine Transaminase (EC 2.6.1.42, 2.6.1.6), encoded by 1284819.3.2892_18.peg.
- Pyruvate + L-valine <-> 3-methyl-2-oxobutanoate + L-alanine in the cytoplasm. Valine-pyruvate aminotransferase, reversible (EC 2.6.1.66), encoded by 1284819.3.2284.peg.
- 2-Oxoglutarate + L-isoleucine <-> 3-methyl-2-oxopentanoate + L-glutamate in the cytoplasm. Isoleucine Transaminase (EC 2.6.1.42), encoded by 1284819.3.2892_18.peg.
- 3-methyl-2-oxopentanoate + CoA + NAD+ -> 2-methylbutanoyl-CoA(4-) + CO2 + NADH in the cytoplasm. 2-oxoisovalerate dehydrogenase (acylating; 3-methyl-2-oxopentanoate) (EC 1.2.1.25), no gene assigned.
- 2 2-methylbutanoyl-CoA(4-) + O2 -> 2 2-methylcrotonoyl-CoA(4-) + 2 H2O in the cytoplasm. (S)-2-methylbutanoyl-CoA:oxygen 2,3-oxidoreductase (EC 1.3.8.1), encoded by Y972_RS22685.
- 2-Oxoglutarate + L-leucine <-> 4-methyl-2-oxopentanoate + L-glutamate in the cytoplasm. Leucine Transaminase (EC 2.6.1.42, 2.6.1.6, 2.6.1.67), encoded by 1284819.3.2892_18.peg.
- 4-methyl-2-oxopentanoate + CoA + NAD+ <-> CO2 + Isovaleryl-CoA + NADH in the cytoplasm. 2-oxoisovalerate dehydrogenase (acylating; 4-methyl-2-oxopentaoate) (EC 1.2.1.25), no gene assigned.
- FAD + Isovaleryl-CoA <-> 3-methylbut-2-enoyl-CoA(4-) + FADH2 in the cytoplasm. 3-Methylbutanoyl-CoA:(acceptor) 2,3-oxidoreductase (EC 1.3.8.4), encoded by WP_004152018.1 or Y972_RS07025 or WP_004151338.1 or Y972_RS07015.
- 3-hydroxy-2-methylpropanoate + NAD+ -> 2-methyl-3-oxopropanoate + H+ + NADH in the cytoplasm. 3 hydroxyisobutyrate dehydrogenase (EC 1.1.1.31), encoded by WP_004151610.1 or WP_002903955.1 or Y972_RS11400 or WP_071526697.1 or Y972_RS22935 or WP_004151610.1 or WP_002903955.1.
- 2-methyl-3-oxopropanoate + CoA + NAD+ -> CO2 + NADH + Propanoyl-CoA in the cytoplasm. methylmalonate-semialdehyde dehydrogenase (EC 1.2.1.27), encoded by Y972_RS09775.
- D-erythro-3-Methylmalate + NAD+ -> 2-Oxobutanoate + CO2 + NADH in the cytoplasm. (2R,3S)-3-methylmalate:NAD+ oxidoreductase, encoded by 1284819.3.3092.peg.
- 2-Oxobutanoate + Hydroxy ethyl Thiamin diphosphate <-> (S)-2-Aceto-2-hydroxybutanoate + Thiamine diphosphate in the cytoplasm. (S)-2-Aceto-2-hydroxybutanoate pyruvate-lyase (carboxylating) (EC 2.2.1.6), encoded by 1284819.3.2893_7.peg or 1284819.3.2894_6.peg or 1284819.3.3087_7.peg or 1284819.3.3088_6.peg or 1284819.3.3881_6.peg or 1284819.3.3882_7.peg.
- (S)-2-Aceto-2-hydroxybutanoate <-> (R)-3-Hydroxy-3-methyl-2-oxopentanoate in the cytoplasm. (S)-2-Aceto-2-hydroxybutanoate isomerase (EC 1.1.1.86, 5.4.99.3), encoded by WP_002883178.1 or Y972_RS11720 or Y972_RS11720 or WP_002883178.1.
- (R)-2,3-Dihydroxy-3-methylpentanoate + NADP+ <-> (R)-3-Hydroxy-3-methyl-2-oxopentanoate + H+ + NADPH in the cytoplasm. (R)-2,3-Dihydroxy-3-methylpentanoate:NADP+ oxidoreductase (EC 1.1.1.86), encoded by Y972_RS11720 or WP_002883178.1 or Y972_RS11720 or WP_002883178.1.
- (S)-2-Aceto-2-hydroxybutanoate + H+ + NADPH <-> (R)-2,3-Dihydroxy-3-methylpentanoate + NADP+ in the cytoplasm. ketol-acid reductoisomerase (2-Acetolactate) (EC 1.1.1.86), encoded by 1284819.3.2888.peg.
- (R)-2,3-Dihydroxy-3-methylpentanoate -> 3-methyl-2-oxopentanoate + H2O in the cytoplasm. Dihydroxy-acid dehydratase (2,3-dihydroxy-3-methylpentanoate) (EC 4.2.1.9), encoded by 1284819.3.2891.peg.
- H+ + Pyruvate + Thiamine diphosphate -> CO2 + Hydroxy ethyl Thiamin diphosphate in the cytoplasm. pyruvatethiamin diphosphate acetaldehydetransferase (EC 2.2.1.6), encoded by Y972_RS19595 or ((Y972_RS12670 or Y972_RS08495 or WP_002888536.1 or Y972_RS11745) and (Y972_RS12665 or Y972_RS11750 or Y972_RS08500)) or Y972_RS22915 or WP_004151180.1 or WP_002915043.1 or Y972_RS19595.
- (S)-2-Acetolactate + Thiamine diphosphate <-> Hydroxy ethyl Thiamin diphosphate + Pyruvate in the cytoplasm. 2-Acetolactate pyruvate-lyase (carboxylating) (EC 2.2.1.6), encoded by 1284819.3.2893_7.peg or 1284819.3.2894_6.peg or 1284819.3.3087_7.peg or 1284819.3.3088_6.peg or 1284819.3.3881_6.peg or 1284819.3.3882_7.peg.
- H+ + 2 Pyruvate -> (S)-2-Acetolactate + CO2 in the cytoplasm. acetolactate synthase (EC 2.2.1.6), encoded by WP_002915043.1 or WP_004151180.1.
- (S)-2-Acetolactate <-> 2-Oxo-3-hydroxyisovalerate in the cytoplasm. (S)-2-Acetolactate isomerase (EC 5.4.99.3, 1.1.1.86), encoded by 1284819.3.2888.peg.
- (R)-2,3-Dihydroxy-3-methylbutanoate + NADP+ <-> 2-Oxo-3-hydroxyisovalerate + H+ + NADPH in the cytoplasm. ketol-acid reductoisomerase (2,3-dihydroxy-3-methylbutanoate) (EC 1.1.1.86), encoded by 1284819.3.2888.peg.
- (R)-2,3-Dihydroxy-3-methylbutanoate + NADP+ <-> (S)-2-Acetolactate + H+ + NADPH in the cytoplasm. ketol-acid reductoisomerase (2,3-dihydroxy-3-methylbutanoate) (EC 1.1.1.86), encoded by 1284819.3.2888.peg.
- 3-Carboxy-2-hydroxy-4-methylpentanoate + NAD+ <-> 3-Carboxy-4-methyl-2-oxopentanoate + H+ + NADH in the cytoplasm. 3-isopropylmalate dehydrogenase (EC 1.1.1.85), encoded by 1284819.3.3092.peg.
- 3-Carboxy-4-methyl-2-oxopentanoate + H+ -> 4-methyl-2-oxopentanoate + CO2 in the cytoplasm. 2-Oxo-4-methyl-3-carboxypentanoate decarboxylation (EC 1.1.1.85), no gene assigned.
- 3-Carboxy-2-hydroxy-4-methylpentanoate <-> 2-Isopropylmaleate + H2O in the cytoplasm. 3-isopropylmalate dehydratase (EC 4.2.1.33), encoded by 1284819.3.3093_15.peg or 1284819.3.3094_16.peg.
- 2-Isopropylmaleate + H2O <-> 3-Carboxy-3-hydroxy-4-methylpentanoate in the cytoplasm. 2-isopropylmalate hydratase (EC 4.2.1.33), encoded by 1284819.3.3093_15.peg or 1284819.3.3094_16.peg.
- 2-methylacetoacetyl-CoA(4-) + CoA -> Acetyl-CoA + Propanoyl-CoA in the cytoplasm. 2-Methylacetyl-CoA thiolase (EC 2.3.1.16), encoded by Y972_RS22940 or Y972_RS19670 or Y972_RS24595 or WP_004151639.1 or Y972_RS16785.
- L-erythro-3-Methylmalyl-CoA <-> H2O + H+ + Mesaconyl-CoA in the cytoplasm. (2R,3S)-2-methylmalyl-CoA hydro-lyase (2-methylfumaryl-CoA-forming), encoded by Y972_RS11400.
- CoA + NAD+ + Propanal -> H+ + NADH + Propanoyl-CoA in the cytoplasm. methylmalonate-semialdehyde dehydrogenase (propanol) (EC 1.2.1.27), encoded by Y972_RS17015.
- CoA + 3-oxopropanoate + NAD+ -> Acetyl-CoA + CO2 + NADH in the cytoplasm. methylmalonate-semialdehyde dehydrogenase (malonic semialdehyde) (EC 1.2.1.27), encoded by Y972_RS09775.
- Acetoacetate + Succinyl-CoA -> Acetoacetyl-CoA + Succinate in the cytoplasm. 3-oxoacid CoA-transferase (Succinyl-CoA: acetoacetate) (EC 2.8.3.5), encoded by Y972_RS22945.

Subsystem: Valine, leucine, and isoleucine metabolism